lane122s000606_bin.3.o (franciscozorrilla/soil_auxo): Membrane Lipid Metabolism
Organism: an organism or community that the file does not name
56 reactions and 21 genes.
The model file names no subsystems; reactions are grouped by the subsystem or pathway that their identifiers have in BiGG, VMH, KEGG or MetaCyc, so a group may be only a fragment of its pathway.

1. Acyl-CoA dehydrogenase (octadecanoyl-CoA)
   FAD + Stearoyl-CoA (n-C18:0CoA) <=> FADH2 + Trans-Octadec-2-enoyl-CoA  (cytosol)
   Genes: k141_115078_flag_1_multi_3_0000_len_4130_4 or k141_155010_flag_1_multi_1_9996_len_2459_2 or k141_33630_flag_1_multi_1_0000_len_1787_2 or k141_546932_flag_1_multi_3_0000_len_5575_1
   Rhea 40843, 40844; MetaNetX MNXR95317

2. 3-cis-2-trans-enoyl-CoA isomerase, EC 5.3.3.8
   Octadecenoyl-CoA (n-C18:1CoA) <=> Trans-Octadec-2-enoyl-CoA  (cytosol)
   Genes: k141_132179_flag_1_multi_3_0000_len_6996_8 or k141_226561_flag_1_multi_2_0000_len_3999_2 or k141_332005_flag_1_multi_3_0000_len_2625_5 or k141_400519_flag_1_multi_2_9952_len_5144_3 or k141_64504_flag_1_multi_3_0000_len_5856_5
   MetaNetX MNXR96942

3. 3-hydroxyacyl-CoA dehydratase (3-hydroxyoctadecanoyl-CoA), EC 4.2.1.134, 4.2.1.17
   (S)-3-Hydroxyoctadecanoyl-CoA <=> H2O + Trans-Octadec-2-enoyl-CoA  (cytosol)
   Genes: k141_132179_flag_1_multi_3_0000_len_6996_8 or k141_226561_flag_1_multi_2_0000_len_3999_2 or k141_332005_flag_1_multi_3_0000_len_2625_5 or k141_400519_flag_1_multi_2_9952_len_5144_3 or k141_477979_flag_1_multi_3_0000_len_4064_1 or k141_64504_flag_1_multi_3_0000_len_5856_5
   MetaNetX MNXR97893

4. 3-cis-2-trans-enoyl-CoA isomerase, EC 5.3.3.8
   Tetradecenoyl-CoA (n-C14:1CoA) <=> Trans-Tetradec-2-enoyl-CoA  (cytosol)
   Genes: k141_132179_flag_1_multi_3_0000_len_6996_8 or k141_226561_flag_1_multi_2_0000_len_3999_2 or k141_332005_flag_1_multi_3_0000_len_2625_5 or k141_400519_flag_1_multi_2_9952_len_5144_3 or k141_64504_flag_1_multi_3_0000_len_5856_5
   MetaNetX MNXR96940

5. Acyl-CoA dehydrogenase (tetradecanoyl-CoA), EC 1.3.3.6, 1.3.8.7, 1.3.8.8, 1.3.8.9, 1.3.99.-, 1.3.99.3
   FAD + Tetradecanoyl-CoA (n-C14:0CoA) <=> FADH2 + Trans-Tetradec-2-enoyl-CoA  (cytosol)
   Genes: k141_115078_flag_1_multi_3_0000_len_4130_4 or k141_155010_flag_1_multi_1_9996_len_2459_2 or k141_33630_flag_1_multi_1_0000_len_1787_2 or k141_546932_flag_1_multi_3_0000_len_5575_1
   Rhea 28358, 28359; KEGG R03990; MetaNetX MNXR95300

6. 3-hydroxyacyl-CoA dehydratase (3-hydroxytetradecanoyl-CoA), EC 4.2.1.17, 4.2.1.74
   (S)-3-Hydroxytetradecanoyl-CoA <=> H2O + Trans-Tetradec-2-enoyl-CoA  (cytosol)
   Genes: k141_132179_flag_1_multi_3_0000_len_6996_8 or k141_226129_flag_1_multi_5_0000_len_20037_17 or k141_226561_flag_1_multi_2_0000_len_3999_2 or k141_332005_flag_1_multi_3_0000_len_2625_5 or k141_400519_flag_1_multi_2_9952_len_5144_3 or k141_477979_flag_1_multi_3_0000_len_4064_1 or k141_64504_flag_1_multi_3_0000_len_5856_5
   Rhea 31171, 31172; KEGG R04740; MetaNetX MNXR97891

7. 3-cis-2-trans-enoyl-CoA isomerase, EC 5.3.3.8
   Hexadecenoyl-CoA (n-C16:1CoA) <=> Trans-Hexadec-2-enoyl-CoA  (cytosol)
   Genes: k141_132179_flag_1_multi_3_0000_len_6996_8 or k141_226561_flag_1_multi_2_0000_len_3999_2 or k141_332005_flag_1_multi_3_0000_len_2625_5 or k141_400519_flag_1_multi_2_9952_len_5144_3 or k141_64504_flag_1_multi_3_0000_len_5856_5
   MetaNetX MNXR96941

8. Acyl-CoA dehydrogenase (hexadecanoyl-CoA), EC 1.3.3.6, 1.3.8.7, 1.3.8.8, 1.3.8.9, 1.3.99.-, 1.3.99.3
   FAD + Palmitoyl-CoA (n-C16:0CoA) <=> FADH2 + Trans-Hexadec-2-enoyl-CoA  (cytosol)
   Genes: k141_115078_flag_1_multi_3_0000_len_4130_4 or k141_155010_flag_1_multi_1_9996_len_2459_2 or k141_33630_flag_1_multi_1_0000_len_1787_2 or k141_546932_flag_1_multi_3_0000_len_5575_1
   Rhea 30747, 30748; KEGG R01279; MetaNetX MNXR95301

9. 3-hydroxyacyl-CoA dehydratase (3-hydroxyhexadecanoyl-CoA), EC 4.2.1.17, 4.2.1.74
   (S)-3-Hydroxyhexadecanoyl-CoA <=> H2O + Trans-Hexadec-2-enoyl-CoA  (cytosol)
   Genes: k141_132179_flag_1_multi_3_0000_len_6996_8 or k141_226129_flag_1_multi_5_0000_len_20037_17 or k141_226561_flag_1_multi_2_0000_len_3999_2 or k141_332005_flag_1_multi_3_0000_len_2625_5 or k141_400519_flag_1_multi_2_9952_len_5144_3 or k141_477979_flag_1_multi_3_0000_len_4064_1 or k141_64504_flag_1_multi_3_0000_len_5856_5
   Rhea 31163, 31164; KEGG R04738; MetaNetX MNXR97892

10. 3-ketoacyl-CoA thiolase
   3-Oxododecanoyl-CoA + CoA => Acetyl-CoA + Decanoyl-CoA (n-C10:0CoA)  (cytosol)
   Genes: k141_115078_flag_1_multi_3_0000_len_4130_2 or k141_58754_flag_1_multi_4_0000_len_6968_7

11. Acetyl-CoA C-acetyltransferase, EC 2.3.1.9
   2 Acetyl-CoA <=> Acetoacetyl-CoA + CoA  (cytosol)
   Genes: k141_115078_flag_1_multi_3_0000_len_4130_2 or k141_230278_flag_0_multi_2_9939_len_4075_5 or k141_234111_flag_1_multi_4_0000_len_13865_10 or k141_408024_flag_1_multi_3_0000_len_5954_5 or k141_456380_flag_1_multi_1_0000_len_3775_2 or k141_58754_flag_1_multi_4_0000_len_6968_7 or k141_593013_flag_1_multi_2_0000_len_1791_2
   Rhea 21036, 21037; KEGG R00238; MetaNetX MNXR95194

12. 3-hydroxyacyl-CoA dehydrogenase (acetoacetyl-CoA), EC 1.1.1.35
   Acetoacetyl-CoA + H+ + NADH <=> (S)-3-Hydroxybutanoyl-CoA + NAD+  (cytosol)
   Genes: k141_115078_flag_1_multi_3_0000_len_4130_1 or k141_477979_flag_1_multi_3_0000_len_4064_1
   Rhea 30799, 30800; KEGG R01975; MetaNetX MNXR100541

13. 3-hydroxyacyl-CoA dehydratase (3-hydroxybutanoyl-CoA), EC 4.2.1.150, 4.2.1.17, 4.2.1.55
   (S)-3-Hydroxybutanoyl-CoA <=> Crotonoyl-CoA + H2O  (cytosol)
   Genes: k141_132179_flag_1_multi_3_0000_len_6996_8 or k141_226561_flag_1_multi_2_0000_len_3999_2 or k141_332005_flag_1_multi_3_0000_len_2625_5 or k141_400519_flag_1_multi_2_9952_len_5144_3 or k141_477979_flag_1_multi_3_0000_len_4064_1 or k141_64504_flag_1_multi_3_0000_len_5856_5
   Rhea 26558, 26559; KEGG R03026; MetaNetX MNXR97883

14. 3-hydroxyacyl-CoA dehydrogenase (acetoacetyl-CoA), EC 1.1.1.35
   (S)-3-Hydroxybutanoyl-CoA + NAD+ => Acetoacetyl-CoA + H+ + NADH  (cytosol)
   Genes: k141_477979_flag_1_multi_3_0000_len_4064_1
   Rhea 30799, 30800; KEGG R01975; MetaNetX MNXR100541

15. 3-ketoacyl-CoA thiolase, EC 2.3.1.9
   Acetoacetyl-CoA + CoA => 2 Acetyl-CoA  (cytosol)
   Genes: k141_115078_flag_1_multi_3_0000_len_4130_2 or k141_58754_flag_1_multi_4_0000_len_6968_7
   Rhea 21036, 21037; KEGG R00238; MetaNetX MNXR95194

16. Acetyl-CoA C-acyltransferase (butanoyl-CoA) (r), EC 2.3.1.16, 2.3.1.9
   Acetyl-CoA + Butanoyl-CoA <=> 3-Oxohexanoyl-CoA + CoA  (cytosol)
   Genes: k141_115078_flag_1_multi_3_0000_len_4130_2 or k141_408024_flag_1_multi_3_0000_len_5954_5 or k141_58754_flag_1_multi_4_0000_len_6968_7
   Rhea 31111, 31112; KEGG R01177; MetaNetX MNXR95196

17. 3-ketoacyl-CoA thiolase
   3-Oxohexanoyl-CoA + CoA => Acetyl-CoA + Butanoyl-CoA  (cytosol)
   Genes: k141_115078_flag_1_multi_3_0000_len_4130_2 or k141_58754_flag_1_multi_4_0000_len_6968_7

18. Acetyl-CoA C-acyltransferase (hexanoyl-CoA) (r), EC 2.3.1.9
   Acetyl-CoA + Hexanoyl-CoA (n-C6:0CoA) <=> 3-Oxooctanoyl-CoA + CoA  (cytosol)
   Genes: k141_115078_flag_1_multi_3_0000_len_4130_2 or k141_408024_flag_1_multi_3_0000_len_5954_5 or k141_58754_flag_1_multi_4_0000_len_6968_7
   MetaNetX MNXR95197

19. 3-ketoacyl-CoA thiolase
   3-Oxooctanoyl-CoA + CoA => Acetyl-CoA + Hexanoyl-CoA (n-C6:0CoA)  (cytosol)
   Genes: k141_115078_flag_1_multi_3_0000_len_4130_2 or k141_58754_flag_1_multi_4_0000_len_6968_7

20. Acetyl-CoA C-acyltransferase (octanoyl-CoA) (r), EC 2.3.1.16, 2.3.1.9
   Acetyl-CoA + Octanoyl-CoA (n-C8:0CoA) <=> 3-Oxodecanoyl-CoA + CoA  (cytosol)
   Genes: k141_115078_flag_1_multi_3_0000_len_4130_2 or k141_408024_flag_1_multi_3_0000_len_5954_5 or k141_58754_flag_1_multi_4_0000_len_6968_7
   Rhea 31087, 31088; KEGG R03778; MetaNetX MNXR95198

21. 3-ketoacyl-CoA thiolase
   3-Oxodecanoyl-CoA + CoA => Acetyl-CoA + Octanoyl-CoA (n-C8:0CoA)  (cytosol)
   Genes: k141_115078_flag_1_multi_3_0000_len_4130_2 or k141_58754_flag_1_multi_4_0000_len_6968_7

22. Acetyl-CoA C-acyltransferase (decanoyl-CoA) (r), EC 2.3.1.9
   Acetyl-CoA + Decanoyl-CoA (n-C10:0CoA) <=> 3-Oxododecanoyl-CoA + CoA  (cytosol)
   Genes: k141_115078_flag_1_multi_3_0000_len_4130_2 or k141_408024_flag_1_multi_3_0000_len_5954_5 or k141_58754_flag_1_multi_4_0000_len_6968_7
   MetaNetX MNXR95199

23. 3-hydroxyacyl-CoA dehydrogenase (3-oxododecanoyl-CoA), EC 1.1.1.211, 1.1.1.35
   3-Oxododecanoyl-CoA + H+ + NADH <=> (S)-3-Hydroxydodecanoyl-CoA + NAD+  (cytosol)
   Genes: k141_115078_flag_1_multi_3_0000_len_4130_1 or k141_477979_flag_1_multi_3_0000_len_4064_1
   Rhea 31179, 31180; KEGG R04741; MetaNetX MNXR100546

24. 3-hydroxyacyl-CoA dehydratase (3-hydroxydodecanoyl-CoA), EC 4.2.1.17, 4.2.1.74
   (S)-3-Hydroxydodecanoyl-CoA <=> Trans-Dodec-2-enoyl-CoA + H2O  (cytosol)
   Genes: k141_132179_flag_1_multi_3_0000_len_6996_8 or k141_226561_flag_1_multi_2_0000_len_3999_2 or k141_332005_flag_1_multi_3_0000_len_2625_5 or k141_400519_flag_1_multi_2_9952_len_5144_3 or k141_477979_flag_1_multi_3_0000_len_4064_1 or k141_64504_flag_1_multi_3_0000_len_5856_5
   Rhea 31075, 31076; KEGG R04170; MetaNetX MNXR97890

25. Acyl-CoA dehydrogenase (dodecanoyl-CoA), EC 1.3.3.6, 1.3.8.7, 1.3.8.8, 1.3.99.-, 1.3.99.3
   Dodecanoyl-CoA (n-C12:0CoA) + FAD <=> Trans-Dodec-2-enoyl-CoA + FADH2  (cytosol)
   Genes: k141_115078_flag_1_multi_3_0000_len_4130_4 or k141_155010_flag_1_multi_1_9996_len_2459_2 or k141_33630_flag_1_multi_1_0000_len_1787_2 or k141_546932_flag_1_multi_3_0000_len_5575_1
   Rhea 31039, 31040; KEGG R03857; MetaNetX MNXR95299

26. 3-hydroxyacyl-CoA dehydrogenase (3-oxododecanoyl-CoA), EC 1.1.1.211, 1.1.1.35
   (S)-3-Hydroxydodecanoyl-CoA + NAD+ => 3-Oxododecanoyl-CoA + H+ + NADH  (cytosol)
   Genes: k141_477979_flag_1_multi_3_0000_len_4064_1
   Rhea 31179, 31180; KEGG R04741; MetaNetX MNXR100546

27. Acetyl-CoA C-acyltransferase (dodecanoyl-CoA) (r), EC 2.3.1.16, 2.3.1.9
   Acetyl-CoA + Dodecanoyl-CoA (n-C12:0CoA) <=> 3-Oxotetradecanoyl-CoA + CoA  (cytosol)
   Genes: k141_115078_flag_1_multi_3_0000_len_4130_2 or k141_408024_flag_1_multi_3_0000_len_5954_5 or k141_58754_flag_1_multi_4_0000_len_6968_7
   Rhea 31091, 31092; KEGG R03858; MetaNetX MNXR95201

28. 3-ketoacyl-CoA thiolase
   3-Oxotetradecanoyl-CoA + CoA => Acetyl-CoA + Dodecanoyl-CoA (n-C12:0CoA)  (cytosol)
   Genes: k141_115078_flag_1_multi_3_0000_len_4130_2 or k141_58754_flag_1_multi_4_0000_len_6968_7

29. Acetyl-CoA C-acyltransferase (tetradecanoyl-CoA) (r), EC 2.3.1.155, 2.3.1.16, 2.3.1.9
   Acetyl-CoA + Tetradecanoyl-CoA (n-C14:0CoA) <=> 3-Oxohexadecanoyl-CoA + CoA  (cytosol)
   Genes: k141_115078_flag_1_multi_3_0000_len_4130_2 or k141_408024_flag_1_multi_3_0000_len_5954_5 or k141_58754_flag_1_multi_4_0000_len_6968_7
   Rhea 18161, 18162; KEGG R03991; MetaNetX MNXR95203

30. 3-ketoacyl-CoA thiolase
   3-Oxohexadecanoyl-CoA + CoA => Acetyl-CoA + Tetradecanoyl-CoA (n-C14:0CoA)  (cytosol)
   Genes: k141_115078_flag_1_multi_3_0000_len_4130_2 or k141_58754_flag_1_multi_4_0000_len_6968_7

31. Acetyl-CoA acyltransferase (hexadecanoyl-CoA), (r)
   3-Oxooctadecanoyl-CoA + CoA <=> Acetyl-CoA + Palmitoyl-CoA (n-C16:0CoA)  (cytosol)
   Genes: k141_115078_flag_1_multi_3_0000_len_4130_2 or k141_408024_flag_1_multi_3_0000_len_5954_5 or k141_58754_flag_1_multi_4_0000_len_6968_7
   Rhea 35279, 35280; MetaNetX MNXR95204

32. Acetyl-CoA carboxylase, EC 6.4.1.2
   Acetyl-CoA + ATP + Bicarbonate => ADP + H+ + Malonyl CoA + Phosphate  (cytosol)
   Genes: k141_138840_flag_1_multi_4_0000_len_3921_1 or k141_226561_flag_1_multi_2_0000_len_3999_1
   Rhea 11308, 11309; KEGG R00742; MetaNetX MNXR95219

33. Malonyl-CoA-ACP transacylase, EC 2.3.1.-, 2.3.1.0, 2.3.1.39, 2.3.1.85, 2.3.1.86
   Acyl carrier protein + Malonyl CoA <=> CoA + Malonyl-[acyl-carrier protein]  (cytosol)
   KEGG R01626; MetaNetX MNXR101421

34. Acetyl-CoA:oxalate CoA-transferase
   Acetyl-CoA + Oxalate <=> Acetate + Oxalyl-CoA  (cytosol)

35. Acetyl-CoA C-acyltransferase (3-oxovaleryl-CoA)
   Acetyl-CoA + Propanoyl-CoA <=> 3-Ocopentanoyl-CoA + CoA  (cytosol)
   Genes: k141_115078_flag_1_multi_3_0000_len_4130_2 or k141_408024_flag_1_multi_3_0000_len_5954_5
   MetaNetX MNXR105195

36. 3-hydroxyacyl-CoA dehydrogenase (3-hydroxyacyl-CoA dehydrogenase (3-oxovaleryl-CoA))
   3-Ocopentanoyl-CoA + H+ + NADH <=> 3-Hydroxypentoyl-CoA + NAD+  (cytosol)
   Genes: k141_115078_flag_1_multi_3_0000_len_4130_1 or k141_477979_flag_1_multi_3_0000_len_4064_1
   MetaNetX MNXR100745

37. 3-hydroxyacyl-CoA dehydratase (3-hydroxypentanoyl-CoA)
   3-Hydroxypentoyl-CoA <=> H2O + Pent-2-enoyl-CoA  (cytosol)
   Genes: k141_132179_flag_1_multi_3_0000_len_6996_8 or k141_226561_flag_1_multi_2_0000_len_3999_2 or k141_332005_flag_1_multi_3_0000_len_2625_5 or k141_400519_flag_1_multi_2_9952_len_5144_3 or k141_64504_flag_1_multi_3_0000_len_5856_5
   MetaNetX MNXR105198

38. 3-hydroxyacyl-CoA dehydrogenase (3-oxohexadecanoyl-CoA), EC 1.1.1.211, 1.1.1.35
   3-Oxohexadecanoyl-CoA + H+ + NADH <=> (S)-3-Hydroxyhexadecanoyl-CoA + NAD+  (cytosol)
   Genes: k141_115078_flag_1_multi_3_0000_len_4130_1 or k141_477979_flag_1_multi_3_0000_len_4064_1
   Rhea 31159, 31160; KEGG R04737; MetaNetX MNXR100548

39. 3-hydroxyacyl-CoA dehydrogenase (3-oxohexadecanoyl-CoA), EC 1.1.1.211, 1.1.1.35
   (S)-3-Hydroxyhexadecanoyl-CoA + NAD+ => 3-Oxohexadecanoyl-CoA + H+ + NADH  (cytosol)
   Genes: k141_477979_flag_1_multi_3_0000_len_4064_1
   Rhea 31159, 31160; KEGG R04737; MetaNetX MNXR100548

40. 3-hydroxyacyl-CoA dehydrogenase (3-oxotetradecanoyl-CoA), EC 1.1.1.211, 1.1.1.35
   3-Oxotetradecanoyl-CoA + H+ + NADH <=> (S)-3-Hydroxytetradecanoyl-CoA + NAD+  (cytosol)
   Genes: k141_115078_flag_1_multi_3_0000_len_4130_1 or k141_477979_flag_1_multi_3_0000_len_4064_1
   Rhea 31167, 31168; KEGG R04739; MetaNetX MNXR100547

41. 3-hydroxyacyl-CoA dehydrogenase (3-oxotetradecanoyl-CoA), EC 1.1.1.211, 1.1.1.35
   (S)-3-Hydroxytetradecanoyl-CoA + NAD+ => 3-Oxotetradecanoyl-CoA + H+ + NADH  (cytosol)
   Genes: k141_477979_flag_1_multi_3_0000_len_4064_1
   Rhea 31167, 31168; KEGG R04739; MetaNetX MNXR100547

42. Acyl-CoA dehydrogenase (octanoyl-CoA), EC 1.3.3.6, 1.3.8.7, 1.3.8.8, 1.3.99.-, 1.3.99.3
   FAD + Octanoyl-CoA (n-C8:0CoA) <=> FADH2 + Trans-Oct-2-enoyl-CoA  (cytosol)
   Genes: k141_115078_flag_1_multi_3_0000_len_4130_4 or k141_155010_flag_1_multi_1_9996_len_2459_2 or k141_33630_flag_1_multi_1_0000_len_1787_2 or k141_546932_flag_1_multi_3_0000_len_5575_1
   Rhea 30943, 30944; KEGG R03777; MetaNetX MNXR95304

43. 3-hydroxyacyl-CoA dehydratase (3-hydroxyoctanoyl-CoA), EC 4.2.1.17, 4.2.1.74
   (S)-3-Hydroxyoctanoyl-CoA <=> H2O + Trans-Oct-2-enoyl-CoA  (cytosol)
   Genes: k141_132179_flag_1_multi_3_0000_len_6996_8 or k141_226129_flag_1_multi_5_0000_len_20037_17 or k141_226561_flag_1_multi_2_0000_len_3999_2 or k141_332005_flag_1_multi_3_0000_len_2625_5 or k141_400519_flag_1_multi_2_9952_len_5144_3 or k141_477979_flag_1_multi_3_0000_len_4064_1 or k141_64504_flag_1_multi_3_0000_len_5856_5
   Rhea 31199, 31200; KEGG R04746; MetaNetX MNXR97888

44. 3-hydroxyacyl-CoA dehydrogenase (3-oxodecanoyl-CoA), EC 1.1.1.211, 1.1.1.35
   3-Oxodecanoyl-CoA + H+ + NADH <=> (S)-3-Hydroxydecanoyl-CoA + NAD+  (cytosol)
   Genes: k141_115078_flag_1_multi_3_0000_len_4130_1 or k141_477979_flag_1_multi_3_0000_len_4064_1
   Rhea 31187, 31188; KEGG R04743; MetaNetX MNXR100545

45. 3-hydroxyacyl-CoA dehydratase (3-hydroxydecanoyl-CoA), EC 4.2.1.17, 4.2.1.74
   (S)-3-Hydroxydecanoyl-CoA <=> Trans-Dec-2-enoyl-CoA + H2O  (cytosol)
   Genes: k141_132179_flag_1_multi_3_0000_len_6996_8 or k141_226129_flag_1_multi_5_0000_len_20037_17 or k141_226561_flag_1_multi_2_0000_len_3999_2 or k141_332005_flag_1_multi_3_0000_len_2625_5 or k141_400519_flag_1_multi_2_9952_len_5144_3 or k141_477979_flag_1_multi_3_0000_len_4064_1 or k141_64504_flag_1_multi_3_0000_len_5856_5
   Rhea 31191, 31192; KEGG R04744; MetaNetX MNXR97889

46. Acyl-CoA dehydrogenase (decanoyl-CoA), EC 1.3.99.3
   Decanoyl-CoA (n-C10:0CoA) + FAD <=> Trans-Dec-2-enoyl-CoA + FADH2  (cytosol)
   Genes: k141_115078_flag_1_multi_3_0000_len_4130_4 or k141_155010_flag_1_multi_1_9996_len_2459_2 or k141_33630_flag_1_multi_1_0000_len_1787_2 or k141_546932_flag_1_multi_3_0000_len_5575_1
   MetaNetX MNXR95298

47. 3-hydroxyacyl-CoA dehydrogenase (3-oxodecanoyl-CoA), EC 1.1.1.211, 1.1.1.35
   (S)-3-Hydroxydecanoyl-CoA + NAD+ => 3-Oxodecanoyl-CoA + H+ + NADH  (cytosol)
   Genes: k141_477979_flag_1_multi_3_0000_len_4064_1
   Rhea 31187, 31188; KEGG R04743; MetaNetX MNXR100545

48. Acyl-CoA dehydrogenase (hexanoyl-CoA), EC 1.3.99.3
   FAD + Hexanoyl-CoA (n-C6:0CoA) <=> FADH2 + Trans-Hex-2-enoyl-CoA  (cytosol)
   Genes: k141_115078_flag_1_multi_3_0000_len_4130_4 or k141_155010_flag_1_multi_1_9996_len_2459_2 or k141_33630_flag_1_multi_1_0000_len_1787_2 or k141_546932_flag_1_multi_3_0000_len_5575_1
   MetaNetX MNXR95303

49. 3-hydroxyacyl-CoA dehydratase (3-hydroxyhexanoyl-CoA), EC 4.2.1.17, 4.2.1.74
   (S)-3-Hydroxyhexanoyl-CoA <=> H2O + Trans-Hex-2-enoyl-CoA  (cytosol)
   Genes: k141_132179_flag_1_multi_3_0000_len_6996_8 or k141_226129_flag_1_multi_5_0000_len_20037_17 or k141_226561_flag_1_multi_2_0000_len_3999_2 or k141_332005_flag_1_multi_3_0000_len_2625_5 or k141_400519_flag_1_multi_2_9952_len_5144_3 or k141_477979_flag_1_multi_3_0000_len_4064_1 or k141_64504_flag_1_multi_3_0000_len_5856_5
   Rhea 30547, 30548; KEGG R04749; MetaNetX MNXR97886

50. 3-hydroxyacyl-CoA dehydrogenase (3-oxooctanoyl-CoA), EC 1.1.1.211, 1.1.1.35
   3-Oxooctanoyl-CoA + H+ + NADH <=> (S)-3-Hydroxyoctanoyl-CoA + NAD+  (cytosol)
   Genes: k141_115078_flag_1_multi_3_0000_len_4130_1 or k141_477979_flag_1_multi_3_0000_len_4064_1
   Rhea 31195, 31196; KEGG R04745; MetaNetX MNXR100544

51. 3-hydroxyacyl-CoA dehydrogenase (3-oxooctanoyl-CoA), EC 1.1.1.211, 1.1.1.35
   (S)-3-Hydroxyoctanoyl-CoA + NAD+ => 3-Oxooctanoyl-CoA + H+ + NADH  (cytosol)
   Genes: k141_477979_flag_1_multi_3_0000_len_4064_1
   Rhea 31195, 31196; KEGG R04745; MetaNetX MNXR100544

52. Acyl-CoA dehydrogenase (butanoyl-CoA), EC 1.3.3.6, 1.3.8.1, 1.3.8.7, 1.3.99.-, 1.3.99.3
   Butanoyl-CoA + FAD => Crotonoyl-CoA + FADH2  (cytosol)
   Genes: k141_115078_flag_1_multi_3_0000_len_4130_4 or k141_155010_flag_1_multi_1_9996_len_2459_2 or k141_33630_flag_1_multi_1_0000_len_1787_2 or k141_546932_flag_1_multi_3_0000_len_5575_1
   Rhea 24004, 24005; KEGG R01175; MetaNetX MNXR95302

53. 3-hydroxyacyl-CoA dehydrogenase (3-oxohexanoyl-CoA), EC 1.1.1.211, 1.1.1.35
   3-Oxohexanoyl-CoA + H+ + NADH <=> (S)-3-Hydroxyhexanoyl-CoA + NAD+  (cytosol)
   Genes: k141_115078_flag_1_multi_3_0000_len_4130_1 or k141_477979_flag_1_multi_3_0000_len_4064_1
   Rhea 31143, 31144; KEGG R04748; MetaNetX MNXR100543

54. 3-hydroxyacyl-CoA dehydrogenase (3-oxohexanoyl-CoA), EC 1.1.1.211, 1.1.1.35
   (S)-3-Hydroxyhexanoyl-CoA + NAD+ => 3-Oxohexanoyl-CoA + H+ + NADH  (cytosol)
   Genes: k141_477979_flag_1_multi_3_0000_len_4064_1
   Rhea 31143, 31144; KEGG R04748; MetaNetX MNXR100543

55. 3-hydroxyacyl-CoA dehydrogenase (3-oxooctadecanoyl-CoA), peroxisomal, EC 1.1.1.35
   3-Oxooctadecanoyl-CoA + H+ + NADH <=> (S)-3-Hydroxyoctadecanoyl-CoA + NAD+  (cytosol)
   Genes: k141_115078_flag_1_multi_3_0000_len_4130_1 or k141_477979_flag_1_multi_3_0000_len_4064_1
   MetaNetX MNXR100549

56. 3-hydroxyacyl-CoA dehydrogenase (3-oxooctadecanoyl-CoA), EC 1.1.1.35
   (S)-3-Hydroxyoctadecanoyl-CoA + NAD+ => 3-Oxooctadecanoyl-CoA + H+ + NADH  (cytosol)
   Genes: k141_477979_flag_1_multi_3_0000_len_4064_1
   MetaNetX MNXR100549